Cardiolipin Biosynthesis CL(16:0/16:1(9Z)/18:1(9Z)/22:5(4Z,7Z,10Z,13Z,16Z)) (SMP0301688)

Organism: Mus musculus
Category: Metabolite Pathway / Metabolic

Description
Cardiolipin (CL) is an important component of the inner mitochondrial membrane where it constitutes about 20% of the total lipid composition. It is essential for the optimal function of numerous enzymes that are involved in mitochondrial energy metabolism (Wikipedia). Cardiolipin biosynthesis occurs mainly in the mitochondria, but there also exists an alternative synthesis route for CDP-diacylglycerol that takes place in the endoplasmic reticulum. This second route may supplement this pathway. All membrane-localized enzymes are coloured dark green in the image. First, dihydroxyacetone phosphate (or glycerone phosphate) from glycolysis is used by the cytosolic enzyme glycerol-3-phosphate dehydrogenase [NAD(+)] to synthesize sn-glycerol 3-phosphate. Second, the mitochondrial outer membrane enzyme glycerol-3-phosphate acyltransferase esterifies an acyl-group to the sn-1 position of sn-glycerol 3-phosphate to form 1-acyl-sn-glycerol 3-phosphate (lysophosphatidic acid or LPA). Third, the enzyme 1-acyl-sn-glycerol-3-phosphate acyltransferase converts LPA into phosphatidic acid (PA or 1,2-diacyl-sn-glycerol 3-phosphate) by esterifying an acyl-group to the sn-2 position of the glycerol backbone. PA is then transferred to the inner mitochondrial membrane to continue cardiolipin synthesis. Fourth, magnesium-dependent phosphatidate cytidylyltransferase catalyzes the conversion of PA into CDP-diacylglycerol. Fifth, CDP-diacylglycerol--glycerol-3-phosphate 3-phosphatidyltransferase synthesizes phosphatidylglycerophosphate (PGP). Sixth, phosphatidylglycerophosphatase and protein-tyrosine phosphatase dephosphorylates PGP to form phosphatidylglycerol (PG). Last, cardiolipin synthase catalyzes the synthesis of cardiolipin by transferring a phosphatidyl group from a second CDP-diacylglycerol to PG. It requires a divalent metal cation cofactor.

Proteins
Glycerol-3-phosphate dehydrogenase [NAD(+)], cytoplasmic (Gpd1, P13707); Glycerol-3-phosphate dehydrogenase [NAD(+)], cytoplasmic (Gpd1, Q5DTS5); 1-Acyl-sn-glycerol-3-phosphate acyltransferase epsilon (Agpat5, Q9D1E8); 1-acyl-sn-glycerol-3-phosphate acyltransferase epsilon (Agpat5, Q8CGN6); Phosphatidate cytidylyltransferase 2 (Cds2, Q99L43); Phosphatidate cytidylyltransferase 2 (Cds2, Q6NSU1); CDP-diacylglycerol--glycerol-3-phosphate 3-phosphatidyltransferase, mitochondrial (Pgs1, Q8BHF7); CDP-diacylglycerol--glycerol-3-phosphate 3-phosphatidyltransferase, mitochondrial (Pgs1, Q8R4R7); Phosphatidylglycerophosphatase and protein-tyrosine phosphatase 1 (Ptpmt1, Q66GT5); Phosphatidylglycerophosphatase and protein-tyrosine phosphatase 1 (Ptpmt1, Q9D622); Glycerol-3-phosphate acyltransferase; Cardiolipin synthase

Genes in the diagram
Gpam, Crls1

Metabolites
CDP-DG(14:0/14:0); CDP-DG(16:0/14:0); Coenzyme A; Cytidine monophosphate; Cytidine triphosphate; Dihydroxyacetone phosphate; Glycerol 3-phosphate; Hydrogen Ion; LysoPA(16:0/0:0); NAD; NADH; Oleoyl-CoA; PA(16:0/14:0); PG(16:0/16:0); PGP(16:0/14:0); Phosphate; Pyrophosphate; Tetradecanoyl-CoA ; Water

Reactions among these elements
1. Dihydroxyacetone phosphate + NADH => Glycerol 3-phosphate + NAD; enzyme: Glycerol-3-phosphate dehydrogenase [NAD(+)], cytoplasmic (Gpd1)

References
PMID 3027100, PMID 3755721, PMID 3015943, PMID 1721057, PMID 16682971, PMID 16141072